One subsystem of KBase model GCF_001482365.1, a genome-scale metabolic model of Kocuria flava: 12 reactions and 10 genes.
The model file names no subsystems; reactions are grouped by the subsystem or pathway that their identifiers have in BiGG, VMH, KEGG or MetaCyc, so a group may be only a fragment of its pathway.

1. Nicotinamide ribonucleotide phosphohydrolase, EC 3.1.3.5
   H2O + Nicotinamide ribonucleotide => Phosphate + N-Ribosylnicotinamide  (cytosol)
   Genes: AS188_RS10520 and AS188_RS10515

2. N-Ribosylnicotinamide:orthophosphate ribosyltransferase, EC 2.4.2.1
   Phosphate + N-Ribosylnicotinamide <=> H+ + Nicotinamide + Ribose 1-phosphate  (cytosol)
   Genes: AS188_RS07955

3. Nicotinamide amidohydrolase, EC 3.5.1.19, 3.5.1.4
   H2O + Nicotinamide => NH3 + Niacin  (cytosol)
   Genes: AS188_RS12650

4. Nicotinate D-ribonucleoside:orthophosphate ribosyltransferase, EC 2.4.2.1
   Phosphate + Nicotinate D-ribonucleoside <=> H+ + Niacin + Ribose 1-phosphate  (cytosol)
   Genes: AS188_RS07955

5. Nicotinate D-ribonucleotide:diphosphate phosphoribosyltransferase, EC 2.4.2.11
   PPi + Nicotinate ribonucleotide <=> PRPP + Niacin  (cytosol)
   Genes: AS188_RS12645

6. Nicotinate-nucleotide:pyrophosphate phosphoribosyltransferase (carboxylating), EC 2.4.2.19
   H+ + PRPP + Quinolinate => CO2 + PPi + Nicotinate ribonucleotide  (cytosol)
   Genes: AS188_RS02530

7. Nicotinate D-ribonucleotide phosphohydrolase, EC 3.1.3.5
   H2O + Nicotinate ribonucleotide => Phosphate + Nicotinate D-ribonucleoside  (cytosol)
   Genes: AS188_RS10520 and AS188_RS10515

8. ATP:nicotinamide-nucleotide adenylyltransferase, EC 2.7.7.1, 2.7.7.18
   ATP + Nicotinate ribonucleotide <=> PPi + Deamido-NAD  (cytosol)
   Genes: AS188_RS11865

9. deamido-NAD+:ammonia ligase (AMP-forming), EC 6.3.1.5, 6.3.5.1
   ATP + NH3 + Deamido-NAD => NAD + PPi + AMP + 2 H+  (cytosol)
   Genes: AS188_RS01400

10. ATP:NAD+ 2'-phosphotransferase, EC 2.7.1.23
   ATP + NAD <=> NADP + ADP + H+  (cytosol)
   Genes: AS188_RS08730

11. L-aspartate:NADP+ oxidoreductase (deaminating), EC 1.4.1.21
   NADP + L-Aspartate => NADPH + 2 H+ + Iminoaspartate  (cytosol)

12. glycerone phosphate:iminosuccinate alkyltransferase (cyclizing), EC 2.5.1.72
   Glycerone-phosphate + Iminoaspartate => 2 H2O + Phosphate + Quinolinate  (cytosol)
   Genes: AS188_RS02520

Subsystem: Nicotinate and nicotinamide metabolism